Aminosugar metabolism in Aeromonas caviae Ae398
Subsystem of AGORA2 Aeromonas caviae Ae398, a genome-scale metabolic model of Aeromonas caviae Ae398, version 2.01. It holds 13 reactions and 17 genes.

1. Phosphoacetylglucosamine Mutase (ACGAMPM), EC 5.4.2.3
   N-acetyl-D-glucosamine 6-phosphate(2-) <-> N-Acetyl-D-glucosamine 1-phosphate  (cytosol)
   Genes: g.3542.peg.3531

2. UDP-N-Acetylglucosamine Diphosphorylase (UAGDP), EC 2.7.7.23
   N-Acetyl-D-glucosamine 1-phosphate + H+ + UTP -> Diphosphate + UDP-N-acetyl-alpha-D-glucosamine(2-)  (cytosol)
   Genes: 878320.4.27_5_4.peg

3. UDP-N-Acetylglucosamine 4-Epimerase (UAG4E), EC 5.1.3.7
   UDP-N-acetyl-alpha-D-glucosamine(2-) <-> UDP-N-acetyl-D-galactosamine(2-)  (cytosol)
   Genes: g.3542.peg.3151 or g.3542.peg.2551 or g.3542.peg.391

4. UDP-N-acetylglucosamine acyltransferase (UAGAAT), EC 2.3.1.129
   (R)-3-Hydroxytetradecanoyl-[acyl-carrier protein] + UDP-N-acetyl-alpha-D-glucosamine(2-) <-> acyl carrier protein + UDP-3-O-(3-hydroxytetradecanoyl)-N-acetylglucosamine  (cytosol)
   Genes: g.3542.peg.457

5. UDP-N-acetylglucosamine 1-carboxyvinyltransferase (EC 2.5.1.7) (UAGCVT_r)
   Phosphoenolpyruvate + UDP-N-acetyl-alpha-D-glucosamine(2-) <-> phosphate + UDP-N-acetyl-3-O-(1-carboxyvinyl)-D-glucosamine  (cytosol)
   Genes: g.3542.peg.3392

6. N-acetylneuraminate synthase (ACNAMS), EC 2.5.1.56, 4.1.3.19
   N-acetyl-D-mannosamine + H2O + Phosphoenolpyruvate -> N-acetylneuraminate + phosphate  (cytosol)
   Genes: g.3542.peg.1150

7. CMP Sialic Acid Synthase (CMPSAS), EC 2.7.7.43
   N-acetylneuraminate + CTP -> CMP-N-acetyl-beta-neuraminate(2-) + Diphosphate  (cytosol)
   Genes: g.3542.peg.1886

8. N-Acetylglucosamine-6-Phosphate Deacetylase (AGDC), EC 3.5.1.25
   N-acetyl-D-glucosamine 6-phosphate(2-) + H2O -> Acetate + D-Glucosamine 6-phosphate  (cytosol)
   Genes: g.3542.peg.1178

9. Glucosamine-6-Phosphate Deaminase (G6PDA), EC 3.5.99.6
   D-Glucosamine 6-phosphate + H2O -> D-Fructose 6-phosphate + Ammonium  (cytosol)
   Genes: g.3542.peg.1045

10. Glutamine-Fructose-6-Phosphate Transaminase (GF6PTA), EC 2.6.1.16
   D-Fructose 6-phosphate + L-glutamine -> D-Glucosamine 6-phosphate + L-glutamate  (cytosol)
   Genes: 878320.4.21.peg

11. Hexosaminidase (AHEXASE3), EC 3.2.1.52
   N,N-diacetylchitobiose + H2O <-> 2 N-acetyl-D-glucosamine  (cytosol)
   Genes: g.3542.peg.1067 or g.3542.peg.1002 or g.3542.peg.947

12. CDPglucose 4,6-hydro-lyase (CDPGHL), EC 4.2.1.45
   CDPglucose -> CDP-4-dehydro-6-deoxy-D-glucose + H2O  (cytosol)
   Genes: g.3542.peg.3610

13. Hexokinase (D-Glucosamine:ATP) (HEX10), EC 2.7.1.1, 2.7.1.8
   ATP + D-Glucosamine -> ADP + D-Glucosamine 6-phosphate + H+  (cytosol)
   Genes: g.3542.peg.2200

Genes: g.3542.peg.3531, g.3542.peg.1150, g.3542.peg.1178, g.3542.peg.1067, g.3542.peg.1002, g.3542.peg.947, g.3542.peg.3610, g.3542.peg.1886, g.3542.peg.1045, 878320.4.21.peg, g.3542.peg.2200, g.3542.peg.3151, g.3542.peg.2551, g.3542.peg.391, g.3542.peg.457, g.3542.peg.3392, 878320.4.27_5_4.peg